One subsystem of 1496.3067.PATRIC.KEGGprot.bhi (csbl/cdifficile_diet_interactions), a genome-scale metabolic model of an organism or community that the file does not name: 6 reactions and 17 genes.
The model file names no subsystems; reactions are grouped by the subsystem or pathway that their identifiers have in BiGG, VMH, KEGG or MetaCyc, so a group may be only a fragment of its pathway.
Identifiers like phy:AJ81_08215 are KEGG genes, often of other species, which seem to stand in for this genome's matching genes.

- L-Inositol + NAD <=> 2-Inosose + NADH + H+ in the cytosol. myo-Inositol:NAD+ 2-oxidoreductase (EC 1.1.1.18), encoded by phy:AJ81_08215 or str:Sterm_4008.
- D-Glucose + ATP <=> D-glucose-6-phosphate + ADP + H+ in the cytosol. Hexokinase (EC 2.7.1.1, 2.7.1.2), encoded by aqt:FN924_15425 or bce:BC0441 or cdf:CD630_24590 or myl:C3E77_01360 or vil:CFK37_10350 or plw:D5F53_09795 or mfla:GO485_10425 or pnr:AT302_01195.
- Glucose-1-phosphate + TTP <=> PPi + dTDPglucose in the cytosol. Dttp:Alpha-D-Glucose-1-Phosphate Thymidylyltransferase (EC 2.7.7.24), encoded by cdc:CD196_0237.
- dTDPglucose => dTDP-4-oxo-6-deoxy-D-glucose + H2O in the cytosol. Dtdp-Glucose 4,6-Dehydratase (EC 4.2.1.46), encoded by arf:AR1Y2_3463 or cdc:CD196_0239 or fus:HMPREF0409_01004.
- dTDP-4-oxo-6-deoxy-D-glucose <=> dTDP-4-oxo-L-rhamnose in the cytosol. dTDP-4-dehydro-6-deoxy-D-glucose 3,5-epimerase (EC 5.1.3.13), encoded by cdc:CD196_0238 or csep:CP523_10995.
- NADPH + H+ + dTDP-4-oxo-L-rhamnose <=> dTDP-rhamnose + NADP in the cytosol. Dtdp-4-Dehydrorhamnose Reductase (EC 1.1.1.133), encoded by cdc:CD196_0236.

Genes: phy:AJ81_08215, str:Sterm_4008, arf:AR1Y2_3463, cdc:CD196_0239, fus:HMPREF0409_01004, aqt:FN924_15425, bce:BC0441, cdf:CD630_24590, myl:C3E77_01360, vil:CFK37_10350, plw:D5F53_09795, mfla:GO485_10425, pnr:AT302_01195, cdc:CD196_0238, csep:CP523_10995, cdc:CD196_0237, cdc:CD196_0236

Subsystem: Streptomycin biosynthesis